AGORA2 Bifidobacterium adolescentis L2 32: Glycine, serine, alanine, and threonine metabolism
Organism: Bifidobacterium adolescentis L2 32
20 reactions and 22 genes.

reaction | equation | compartment | EC | gene rule | PMID
acetyl-phosphate methylamine:thioredoxin disulfide | Acetyl phosphate + H2O + methylammonium + Oxidized thioredoxin <=> H+ + phosphate + Sarcosine + Reduced thioredoxin | cytosol | - | - | -
aspartate kinase, irreversible | L-aspartate + ATP => 4-Phospho-L-aspartate + ADP | cytosol | - | 411481.5.445.peg or 411481.5.446.peg | -
aspartate-semialdehyde dehydrogenase | L-Aspartate 4-semialdehyde + NADP+ + phosphate <=> 4-Phospho-L-aspartate + H+ + NADPH | cytosol | 1.2.1.11 | 411481.5.447_2.peg | -
Choline sulfate sulfohydrolase | Choline sulfate + H2O => Choline + H+ + sulfate | cytosol | 3.1.6.6 | BIFADO_RS01135 | -
choline dehydrogenase | Choline + NAD+ => betaine aldehyde + H+ + NADH | cytosol | 1.1.1.-, 1.1.1.1 | BIFADO_RS00785 or BIFADO_RS03310 | -
glycine cleavage complex | S-Aminomethyldihydrolipoylprotein + 5,6,7,8-Tetrahydrofolate => Dihydrolipolprotein + 5,10-Methylenetetrahydrofolate + Ammonium | cytosol | 2.1.2.10 | unknown gene and BIFADO_RS00800 | -
glycine-cleavage complex | Dihydrolipolprotein + NAD+ => H+ + Lipoylprotein + NADH | cytosol | 1.8.1.4 | WP_034984752.1 or (BIFADO_RS00800 and unknown genes and BIFADO_RS00800 and unknown gene) | -
Glycine Hydroxymethyltransferase, Reversible | L-serine + 5,6,7,8-Tetrahydrofolate <=> Glycine + H2O + 5,10-Methylenetetrahydrofolate | cytosol | 2.1.2.1 | 411481.5.1544.peg | -
Glycine N-Methyltransferase | S-Adenosyl-L-methionine + Glycine => S-Adenosyl-L-homocysteine + H+ + Sarcosine | cytosol | 2.1.1.156, 2.1.1.162, 2.1.1.20 | - | -
homoserine dehydrogenase (NADH) | L-homoserine + NAD+ <=> L-Aspartate 4-semialdehyde + H+ + NADH | cytosol | 1.1.1.3 | 411481.5.1391.peg | -
homoserine dehydrogenase (NADPH) | L-homoserine + NADP+ <=> L-Aspartate 4-semialdehyde + H+ + NADPH | cytosol | 1.1.1.3 | 411481.5.1391.peg | -
homoserine kinase | ATP + L-homoserine => ADP + H+ + O-phosphonato-L-homoserine(2-) | cytosol | 2.7.1.39 | 411481.5.1390_6.peg | -
Threonine Synthase | H2O + O-phosphonato-L-homoserine(2-) => phosphate + L-threonine | cytosol | 4.2.3.1 | 411481.5.1546.peg | -
Threonine aldolase | L-threonine => Acetaldehyde + Glycine | cytosol | - | 411481.5.868.peg | -
L-Threonine Deaminase | L-threonine => 2-Oxobutanoate + Ammonium | cytosol | 4.3.1.19 | 411481.5.11_2.peg | -
O-carbamoyl-L-serine ammonia-lyase (decarboxylating; pyruvate-forming) | H2O + H+ + O-Carbamoyl-L-serine <=> CO2 + 2 Ammonium + Pyruvate | cytosol | - | WP_003809597.1 | -
3-Phospho-D-glycerateNAD+ 2-oxidoreductase | 3-Phospho-D-glycerate + NAD+ <=> 3-phosphonatooxypyruvate(3-) + H+ + NADH | cytosol | 1.1.1.95 | 411481.5.1624.peg or 411481.5.1818.peg or 411481.5.620.peg | -
Phosphoserine Transaminase | 3-phosphonatooxypyruvate(3-) + L-glutamate => 2-Oxoglutarate + O-Phospho-L-serine | cytosol | 2.6.1.52 | 411481.5.698_2.peg | -
Phosphoserine Phosphatase (L-Serine) | H2O + O-Phospho-L-serine => phosphate + L-serine | cytosol | 3.1.3.3 | 411481.5.887_4.peg | -
L-Serine hydro-lyase (adding homocysteine) | Hydrogen sulfide + L-serine => L-cysteine + H2O | cytosol | - | WP_003808486.1 or BIFADO_RS04185 | -